Benzoate degradation in Campylobacter jejuni (strain RM1221)
Subsystem of Path2Models BMID000000141950, a genome-scale metabolic model of Campylobacter jejuni (strain RM1221). It holds 6 reactions and 3 genes.
The model assigns no subsystems; reactions are grouped by the KEGG pathway of their KEGG reaction, so a group may be only a fragment of its pathway. Arrows are two-way because the pipeline did not curate directions.

reaction | equation | compartment | EC | gene rule | PMID
MNXR3655_i: 2-Carboxy-2,5-dihydro-5-oxofuran-2-acetate lyase (decyclizing) | H(+) + 3-carboxy-cis,cis-muconate(3-) ⇌ 2-(carboxylatomethyl)-5-oxo-2,5-dihydro-2-furoate(2-) | intracellular | 5.5.1.2 | MetaCyc_GJC0_1612_MONOMER | -
MNXR228_i: 4-Carboxymuconolactone carboxy-lyase | H(+) + 2-(carboxylatomethyl)-5-oxo-2,5-dihydro-2-furoate(2-) ⇌ CO(2) + 5-oxo-4,5-dihydro-2-furylacetate | intracellular | 4.1.1.44 | MetaCyc_GJC0_1755_MONOMER | -
MNXR4008_i: 4-carboxymethylbut-3-en-4-olide enol-lactonohydrolase | H2O + 5-oxo-4,5-dihydro-2-furylacetate ⇌ H(+) + 3-oxoadipate | intracellular | 3.1.1.24 | - | -
MNXR4119_i: Protocatechuate:oxygen 3,4-oxidoreductase (decyclizing) | 2 H(+) + 3-carboxy-cis,cis-muconate(3-) ⇌ 3,4-dihydroxybenzoate + dioxygen | intracellular | 1.13.11.3 | - | -
MNXR353_i: acetaldehyde:NAD+ oxidoreductase (CoA-acetylating) | H(+) + NADH(2-) + acetyl-CoA(4-) ⇌ CoA + acetaldehyde + NAD(+) | intracellular | 1.2.1.10 | - | -
MNXR59574_i: R03966 | (3E)-2-oxohex-3-enedioate ⇌ (3E)-2-oxohex-3-enedioate | intracellular | 5.3.2.-, 5.3.2.6 | CJE0319 | -